Reactions with no subsystem in Megasphaera micronuciformis (metagenomic species pangenome msp_1325) (part 1 of 2)
Subsystem of Gut microbiome atlas model msp_1325, a genome-scale metabolic model of Megasphaera micronuciformis (metagenomic species pangenome msp_1325). It holds 389 reactions.

1. Triphosphate phosphohydrolase, EC 3.6.1.25, 3.6.1.1
   Phosphate + PPi -> H2O + Triphosphate  (cytosol)

2. ATP:polyphosphate phosphotransferase, EC 2.7.4.1
   ADP + H+ + Triphosphate -> ATP + PPi  (cytosol)

3. adenylate kinase (Inorganic triphosphate), EC 2.7.4.3
   AMP + H+ + Triphosphate <-> ADP + PPi  (cytosol)

4. Adenosine 3',5'-bisphosphate 3'(2')-phosphohydrolase, EC 3.1.3.7
   H2O + Adenosine 3-5-bisphosphate -> Phosphate + AMP + H+  (cytosol)

5. S-Adenosyl-L-homocysteine aminohydrolase, EC 3.5.4.28
   NH3 + S-Inosyl-L-homocysteine -> H2O + S-Adenosyl-homocysteine + H+  (cytosol)

6. S-adenosyl-L-methionine:cobalt-factor-II C20-methyltransferase, EC 2.1.1.151
   S-Adenosyl-L-methionine + Cobalt-precorrin 2 <-> S-Adenosyl-homocysteine + H+ + Cobalt-precorrin 3  (cytosol)

7. uroporphyrinogen methyltransferase, EC 2.1.1.107
   2 S-Adenosyl-L-methionine + UroporphyrinogenIII <-> 2 S-Adenosyl-homocysteine + 4 H+ + Sirohydrochlorin  (cytosol)

8. sirohydrochlorin ferrochelatase
   Fe2+ + Sirohydrochlorin <-> 2 H+ + Siroheme  (cytosol)

9. Biomass_Bacteria
   54.613 H2O + 59.98 ATP + 0.001787 NAD + 4.5e-05 NADH + 0.000335 NADPH + 0.000112 NADP + 0.000168 CoA + 0.01128 NH3 + 0.000223 FAD + 0.000223 Pyridoxal phosphate + 0.000223 S-Adenosyl-L-methionine + 0.000279 Acetyl-CoA + 0.2557 L-Glutamate + 0.000223 Heme + 0.003008 Mn2+ + 0.5953 Glycine + 0.003008 Zn2+ + 0.4991 L-Alanine + 0.2091 GTP + 0.3334 L-Lysine + 0.2342 L-Aspartate + 0.000223 GSH + 0.00376 Sulfate + 0.2874 L-Arginine + 0.1298 CTP + 0.2557 L-Glutamine + 0.2097 L-Serine + 0.000223 TPP + 0.003008 Cu2+ + 0.1493 L-Methionine + 0.1401 UTP + 0.004512 Ca2+ + 0.05523 L-Tryptophan + 0.18 L-Phenylalanine + 0.134 L-Tyrosine + 3.1e-05 Malonyl-CoA + 9.8e-05 Succinyl-CoA + 0.08899 L-Cysteine + 0.000223 Tetrahydrofolate + 0.004512 Cl- + 0.4378 L-Leucine + 0.02481 dATP + 0.03327 Putrescine + 0.0921 L-Histidine + 0.000223 5-10-Methylenetetrahydrofolate + 0.2148 L-Proline + 0.2342 L-Asparagine + 0.003008 Co2+ + 0.4119 L-Valine + 0.2465 L-Threonine + 0.000223 10-Formyltetrahydrofolate + 0.000223 Chorismate + 0.000223 Riboflavin + 0.02561 dGTP + 0.007519 Mg + 0.006744 Spermidine + 0.2823 L-Isoleucine + 0.000223 5-Methyltetrahydrofolate + 0.02561 dCTP + 0.02481 TTP + 0.000223 Siroheme + 5.5e-05 Bactoprenyl diphosphate + 0.006767 Fe2+ + 0.006767 fe3 + 0.001345 two linked disacharide tripeptide murein units (uncrosslinked, middle of chain) + 0.000605 two disacharide linked murein units, tripeptide crosslinked tetrapeptide (A2pm->D-ala) (middle of chain) + 0.005381 two linked disacharide tetrapeptide murein units (uncrosslinked, middle of chain) + 0.005448 two disacharide linked murein units, tetrapeptide corsslinked tetrapeptide (A2pm->D-ala) (middle of chain) + 0.000673 three disacharide linked murein units (tetrapeptide crosslinked tetrapeptide (A2pm->D-ala) & tetrapeptide corsslinked tetrapeptide (A2pm->D-ala)) (middle of chain) -> 59.81 ADP + 58.8062 Phosphate + 0.7498 PPi + 59.81 H+ + Biomass  (cytosol)

10. D-Mannitol-1-phosphate:NAD+ 5-oxidoreductase, EC 1.1.1.17
   NAD + D-mannitol-1-phosphate <-> NADH + H+ + D-fructose-6-phosphate  (cytosol)

11. Pyrophosphate:D-fructose-6-phosphate 1-phosphotransferase, EC 2.7.1.90
   PPi + D-fructose-6-phosphate -> Phosphate + H+ + D-fructose-1,6-bisphosphate  (cytosol)

12. CTP:D-fructose-6-phosphate 1-phosphotransferase, EC 2.7.1.11
   CTP + D-fructose-6-phosphate -> CDP + D-fructose-1,6-bisphosphate  (cytosol)

13. CTP:pyruvate O2-phosphotransferase, EC 2.7.1.40
   Phosphoenolpyruvate + CDP -> Pyruvate + CTP  (cytosol)

14. Cystathionine L-homocysteine-lyase (deaminating), EC 4.4.1.8
   H2O + Cystathionine <-> NH3 + Pyruvate + Homocysteine  (cytosol)

15. 2-Acetolactate pyruvate-lyase (carboxylating), EC 2.2.1.6
   TPP + ALCTT <-> Pyruvate + 2-Hydroxyethyl-ThPP  (cytosol)

16. rxn05938, EC 1.2.7.1
   CoA + Pyruvate + Oxidizedferredoxin -> CO2 + Acetyl-CoA + H+ + Reducedferredoxin  (cytosol)

17. Acetyl-CoA:kanamycin-B N6'-acetyltransferase, EC 2.3.1.82
   Acetyl-CoA + Bekanamycin -> CoA + H+ + N6'-Acetylkanamycin-B  (cytosol)

18. Acetyl-CoA:chloramphenicol O3-acetyltransferase, EC 2.3.1.28
   Acetyl-CoA + Chloramphenicol -> CoA + Chloramphenicol 3-acetate  (cytosol)

19. Acetyl-CoA:histone acetyltransferase, EC 2.3.1.48
   Acetyl-CoA + Histone-L-lysine -> CoA + Acetylhistone  (cytosol)

20. 2-oxoglutarate synthase (rev), EC 1.2.7.3
   CO2 + H+ + Succinyl-CoA + Reducedferredoxin <-> CoA + 2-Oxoglutarate + Oxidizedferredoxin  (cytosol)

21. 4-Hydroxy-L-glutamate:2-oxoglutarate aminotransferase, EC 2.6.1.23, 2.6.1.1
   2-Oxoglutarate + 4-Hydroxy-L-glutamate <-> L-Glutamate + 4-Hydroxy-2-oxoglutarate  (cytosol)

22. 10-Formyltetrahydrofolate:L-glutamate ligase (ADP-forming), EC 6.3.2.12, 6.3.2.17
   ATP + L-Glutamate + 10-Formyltetrahydrofolate -> ADP + Phosphate + H+ + 10-Formyl-THF-L-glutamate  (cytosol)

23. 10-Formyltetrahydrofolyl L-glutamate:L-glutamate gamma-ligase, EC 6.3.2.17
   ATP + L-Glutamate + 10-Formyl-THF-L-glutamate -> ADP + Phosphate + H+ + 10-Formyl-THF-polyglutamate  (cytosol)

24. Aromatic-amino-acid:2-oxoglutarate aminotransferase, EC 2.6.1.57
   L-Glutamate + Aromatic oxo acid -> 2-Oxoglutarate + 3 H+ + Aromatic amino acid  (cytosol)

25. rxn11732, EC 1.1.1.95
   NADH + 2-Oxoglutarate + H+ -> NAD + 2-Hydroxyglutarate  (cytosol)

26. (5-Glutamyl)-peptide:amino-acid 5-glutamyltransferase, EC 2.3.2.2
   L-Glutamate + H+ + L-3-Cyanoalanine -> H2O + CO2 + gamma-Glutamyl-3-aminopropiononitrile  (cytosol)

27. (5-Glutamyl)-peptide:amino-acid 5-glutamyltransferase, EC 2.3.2.2
   H2O + R-S-Glutathione <-> L-Glutamate + R-S-Alanylglycine  (cytosol)

28. Reduced ferredoxin:H+ oxidoreductase, EC 1.12.7.2
   2 Oxidizedferredoxin + H2 -> 2 H+ + 2 Reducedferredoxin  (cytosol)

29. 2-oxobutanoate:ferredoxin 2-oxidoreductase (CoA-propionylating), EC 1.2.7.1, 1.2.7.2
   CoA + 2-Oxobutyrate + Oxidizedferredoxin <-> CO2 + H+ + Propionyl-CoA + Reducedferredoxin  (cytosol)

30. 3-(indol-3-yl)pyruvate:ferredoxin oxidoreductase, EC 1.2.7.8
   CO2 + H+ + S-2-(Indol-3-yl)acetyl-CoA + Reducedferredoxin -> CoA + Indolepyruvate + Oxidizedferredoxin  (cytosol)

31. Phosphoenolpyruvate:protein-L-histidine N-pros-phosphotransferase, EC 2.7.3.9
   Pyruvate + H+ + Protein N-pros-phosphohistidine -> Phosphoenolpyruvate + Protein histidine  (cytosol)

32. UTP:pyruvate O2-phosphotransferase, EC 2.7.1.40
   UDP + Phosphoenolpyruvate -> Pyruvate + UTP  (cytosol)

33. PDH2, EC 1.2.7.1
   CoA + Pyruvate + FMN + H+ -> CO2 + Acetyl-CoA + FMNH2  (cytosol)

34. TMDSf, EC 2.1.1.45
   5-10-Methylenetetrahydrofolate + dUMP + FMNH2 <-> FMN + Tetrahydrofolate + dTMP  (cytosol)

35. 5,6,7,8-Tetrahydrofolate:NAD+ oxidoreductase, EC 1.5.1.3
   NAD + Tetrahydrofolate -> NADH + 3 H+ + Folate  (cytosol)

36. 5,6,7,8-Tetrahydrofolate:NADP+ oxidoreductase, EC 1.5.1.3
   NADP + Tetrahydrofolate -> NADPH + 3 H+ + Folate  (cytosol)

37. rxn90004, EC 2.7.1.40
   Pyruvate + dCTP <-> Phosphoenolpyruvate + dCDP  (cytosol)

38. ITP:pyruvate O2-phosphotransferase, EC 2.7.1.40
   Phosphoenolpyruvate + IDP -> Pyruvate + ITP  (cytosol)

39. rxn90005, EC 2.7.1.40
   Pyruvate + TTP <-> Phosphoenolpyruvate + dTDP  (cytosol)

40. ITP:D-hexose 6-phosphotransferase, EC 2.7.1.1
   D-Glucose + ITP -> D-glucose-6-phosphate + IDP  (cytosol)

41. D-Glucose-6-phosphate ketol-isomerase, EC 5.3.1.9
   D-glucose-6-phosphate <-> D-fructose-6-phosphate  (cytosol)

42. UTP:D-fructose-6-phosphate 1-phosphotransferase, EC 2.7.1.11
   UTP + D-fructose-6-phosphate -> UDP + D-fructose-1,6-bisphosphate  (cytosol)

43. ITP:D-fructose-6-phosphate 1-phosphotransferase, EC 2.7.1.11
   ITP + D-fructose-6-phosphate -> IDP + D-fructose-1,6-bisphosphate  (cytosol)

44. ITP:D-hexose 6-phosphotransferase, EC 2.7.1.1
   ITP + D-Hexose <-> IDP + D-Hexose 6-phosphate  (cytosol)

45. adentylate kinase (ITP), EC 2.7.4.3
   AMP + ITP <-> ADP + IDP  (cytosol)

46. D-Mannose-6-phosphate ketol-isomerase, EC 5.3.1.8
   D-mannose-6-phosphate <-> D-fructose-6-phosphate  (cytosol)

47. ITP:D-hexose 6-phosphotransferase, EC 2.7.1.1
   ITP + D-Fructose -> D-fructose-6-phosphate + IDP  (cytosol)

48. ITP:D-hexose 6-phosphotransferase, EC 2.7.1.1
   ITP + D-Mannose -> IDP + D-mannose-6-phosphate  (cytosol)

49. ITP:Sedoheptulose 7-phosphate 1-phosphotransferase, EC 2.7.1.11
   ITP + Sedoheptulose7-phosphate -> IDP + Sedoheptulose 1,7-bisphosphate  (cytosol)

50. ITP:D-hexose 6-phosphotransferase, EC 2.7.1.1
   ITP + GLUM -> IDP + D-Glucosamine phosphate  (cytosol)

51. ITP:D-hexose 6-phosphotransferase, EC 2.7.1.1
   ITP + Sorbitol -> IDP + Sorbitol 6-phosphate  (cytosol)

52. UTP:Sedoheptulose 7-phosphate 1-phosphotransferase, EC 2.7.1.11
   UTP + Sedoheptulose7-phosphate -> UDP + Sedoheptulose 1,7-bisphosphate  (cytosol)

53. UDP-N-acetylglucosamine diphosphorylase, EC 2.7.7.23
   UTP + N-Acetyl-D-glucosamine1-phosphate <-> PPi + UDP-N-acetyl-D-galactosamine  (cytosol)

54. UDP-N-acetyl-D-galactosamine pyrophosphohydrolase (periplasm), EC 3.6.1.45
   H2O + UDP-N-acetyl-D-galactosamine -> UMP + N-Acetyl-D-galactosamine 1-phosphate  (cytosol)

55. UDPMurAc(oyl-L-Ala-D-gamma-Glu-L-Lys-D-Ala-D-Ala):undecaprenyl-, EC 2.7.8.13
   Undecaprenylphosphate + UDP-N-acetylmuramoyl-L-alanyl-D-glutamyl-L-lysyl-D-alanyl-D-alanine <-> UMP + N-acetylmuramoyl-L-alanyl-D-glutamyl-L-lysyl-D-alanyl-D-alanine-diphosphoundecaprenol  (cytosol)

56. UDP-N-acetylglucosamine-N-acetylmuramyl-(pentapeptide)pyrophosphoryl-undecaprenol N-acetylglucosamine transferase, EC 2.4.1.227
   UDP-N-acetylglucosamine + N-acetylmuramoyl-L-alanyl-D-glutamyl-L-lysyl-D-alanyl-D-alanine-diphosphoundecaprenol <-> UDP + Undecaprenyl-diphospho-N-acetylmuramoyl-(N-acetylglucosamine)-L-alanyl-D-glutamyl-L-lysyl-D-alanyl-D-alanine  (cytosol)

57. Undecaprenyl-diphospho-N-acetylmuramoyl-(N-acetylglucosamine)-, EC 6.3.1.2
   ATP + NH3 + Undecaprenyl-diphospho-N-acetylmuramoyl-(N-acetylglucosamine)-L-alanyl-D-glutamyl-L-lysyl-D-alanyl-D-alanine -> ADP + Phosphate + H+ + Undecaprenyl-diphospho-N-acetylmuramoyl-(N-acetylglucosamine)-L-alanyl-D-glutaminyl-L-lysyl-D-alanyl-D-alanine  (cytosol)

58. (S)-2-Aceto-2-hydroxybutanoate pyruvate-lyase (carboxylating), EC 2.2.1.6
   2-Oxobutyrate + 2-Hydroxyethyl-ThPP -> TPP + 2-Aceto-2-hydroxybutanoate  (cytosol)

59. D-xylulose-5-phosphate:thiamin diphosphate, EC 2.2.1.1, 2.2.1.3
   TPP + D-Xylulose5-phosphate <-> Glyceraldehyde3-phosphate + 2-(1,2-Dihydroxyethyl)-TPP  (cytosol)

60. D-Sedoheptulose-7-phosphate:thiamin diphosphate, EC 2.2.1.1
   TPP + Sedoheptulose7-phosphate <-> ribose-5-phosphate + 2-(1,2-Dihydroxyethyl)-TPP  (cytosol)

61. CTP:Sedoheptulose 7-phosphate 1-phosphotransferase, EC 2.7.1.11
   CTP + Sedoheptulose7-phosphate -> CDP + Sedoheptulose 1,7-bisphosphate  (cytosol)

62. CDP-diacylglycerol synthetase (n-C12:0), EC 2.7.7.41
   CTP + 1,2-didodecanoyl-sn-glycerol 3-phosphate <-> PPi + CDP-1,2-didodecanoylglycerol  (cytosol)

63. Phosphatidylglycerol synthase (n-C12:0), EC 2.7.8.5
   Glycerol-3-phosphate + CDP-1,2-didodecanoylglycerol <-> CMP + Phosphatidylglycerophosphate didodecanoyl  (cytosol)

64. phosphatidylglycerol phosphate phosphatase (n-C14:0), EC 3.1.3.27
   H2O + Phosphatidylglycerophosphate didodecanoyl -> Phosphate + H+ + Phosphatidylglycerol didodecanoyl  (cytosol)

65. Phosphatidylserine syntase (n-C12:0), EC 2.7.8.8
   L-Serine + CDP-1,2-didodecanoylglycerol -> CMP + H+ + phosphatidylserine didodecanoyl  (cytosol)

66. Phosphatidylserine decarboxylase (n-C12:0), EC 4.1.1.65
   2 H+ + phosphatidylserine didodecanoyl <-> CO2 + phosphatidylethanolamine didodecanoyl  (cytosol)

67. CDP-diacylglycerol synthetase (n-C14:0), EC 2.7.7.41
   CTP + 1,2-ditetradecanoyl-sn-glycerol 3-phosphate <-> PPi + CDP-1,2-ditetradecanoylglycerol  (cytosol)

68. Phosphatidylglycerol synthase (n-C14:0), EC 2.7.8.5
   Glycerol-3-phosphate + CDP-1,2-ditetradecanoylglycerol <-> CMP + Phosphatidylglycerophosphate ditetradecanoyl  (cytosol)

69. phosphatidylglycerol phosphate phosphatase (n-C14:0), EC 3.1.3.27
   H2O + Phosphatidylglycerophosphate ditetradecanoyl -> Phosphate + H+ + Phosphatidylglycerol ditetradecanoyl  (cytosol)

70. Phosphatidylserine syntase (n-C14:0), EC 2.7.8.8
   L-Serine + CDP-1,2-ditetradecanoylglycerol -> CMP + H+ + phosphatidylserine ditetradecanoyl  (cytosol)

71. Phosphatidylserine decarboxylase (n-C14:0), EC 4.1.1.65
   2 H+ + phosphatidylserine ditetradecanoyl <-> CO2 + phosphatidylethanolamine ditetradecanoyl  (cytosol)

72. CDP-diacylglycerol synthetase (n-C14:1), EC 2.7.7.41
   CTP + 1,2-ditetradec-7-enoyl-sn-glycerol 3-phosphate <-> PPi + CDP-1,2-ditetradec-7-enoylglycerol  (cytosol)

73. Phosphatidylglycerol synthase (n-C14:1), EC 2.7.8.5
   Glycerol-3-phosphate + CDP-1,2-ditetradec-7-enoylglycerol <-> CMP + Phosphatidylglycerophosphate ditetradec-7-enoyl  (cytosol)

74. phosphatidylglycerol phosphate phosphatase (n-C14:1), EC 3.1.3.27
   H2O + Phosphatidylglycerophosphate ditetradec-7-enoyl -> Phosphate + H+ + Phosphatidylglycerol ditetradec-7-enoyl  (cytosol)

75. Phosphatidylserine syntase (n-C14:1), EC 2.7.8.8
   L-Serine + CDP-1,2-ditetradec-7-enoylglycerol -> CMP + H+ + phosphatidylserine ditetradec-7-enoyl  (cytosol)

76. Phosphatidylserine decarboxylase (n-C14:1), EC 4.1.1.65
   2 H+ + phosphatidylserine ditetradec-7-enoyl <-> CO2 + phosphatidylethanolamine ditetradec-7-enoyl  (cytosol)

77. CDP-diacylglycerol synthetase (n-C16:0), EC 2.7.7.41
   CTP + 1,2-dihexadecanoyl-sn-glycerol 3-phosphate <-> PPi + CDP-1,2-dihexadecanoylglycerol  (cytosol)

78. Phosphatidylglycerol synthase (n-C16:0), EC 2.7.8.5
   Glycerol-3-phosphate + CDP-1,2-dihexadecanoylglycerol -> CMP + Phosphatidylglycerophosphate dihexadecanoyl  (cytosol)

79. phosphatidylglycerol phosphate phosphatase (n-C16:0), EC 3.1.3.27
   H2O + Phosphatidylglycerophosphate dihexadecanoyl -> Phosphate + H+ + Phosphatidylglycerol dihexadecanoyl  (cytosol)

80. Phosphatidylserine syntase (n-C16:0), EC 2.7.8.8
   L-Serine + CDP-1,2-dihexadecanoylglycerol -> CMP + H+ + phosphatidylserine dihexadecanoyl  (cytosol)

81. Phosphatidylserine decarboxylase (n-C16:0), EC 4.1.1.65
   2 H+ + phosphatidylserine dihexadecanoyl <-> CO2 + phosphatidylethanolamine dihexadecanoyl  (cytosol)

82. CDP-diacylglycerol synthetase (n-C16:1), EC 2.7.7.41
   CTP + 1,2-dihexadec-9-enoyl-sn-glycerol 3-phosphate <-> PPi + CDP-1,2-dihexadec-9-enoylglycerol  (cytosol)

83. Phosphatidylglycerol synthase (n-C16:1), EC 2.7.8.5
   Glycerol-3-phosphate + CDP-1,2-dihexadec-9-enoylglycerol <-> CMP + Phosphatidylglycerophosphate dihexadec-9-enoyl  (cytosol)

84. phosphatidylglycerol phosphate phosphatase (n-C16:1), EC 3.1.3.27
   H2O + Phosphatidylglycerophosphate dihexadec-9-enoyl -> Phosphate + H+ + Phosphatidylglycerol dihexadec-9-enoyl  (cytosol)

85. Phosphatidylserine syntase (n-C16:1), EC 2.7.8.8
   L-Serine + CDP-1,2-dihexadec-9-enoylglycerol -> CMP + H+ + phosphatidylserine dihexadec-9-enoyl  (cytosol)

86. Phosphatidylserine decarboxylase (n-C16:1), EC 4.1.1.65
   2 H+ + phosphatidylserine dihexadec-9-enoyl <-> CO2 + phosphatidylethanolamine dihexadec-9enoyl  (cytosol)

87. CDP-diacylglycerol synthetase (n-C18:0), EC 2.7.7.41
   CTP + 1,2-dioctadecanoyl-sn-glycerol 3-phosphate <-> PPi + CDP-1,2-dioctadecanoylglycerol  (cytosol)

88. Phosphatidylglycerol synthase (n-C18:0), EC 2.7.8.5
   Glycerol-3-phosphate + CDP-1,2-dioctadecanoylglycerol <-> CMP + Phosphatidylglycerophosphate dioctadecanoyl  (cytosol)

89. phosphatidylglycerol phosphate phosphatase (n-C18:0), EC 3.1.3.27
   H2O + Phosphatidylglycerophosphate dioctadecanoyl -> Phosphate + H+ + Phosphatidylglycerol dioctadecanoyl  (cytosol)

90. Phosphatidylserine syntase (n-C18:0), EC 2.7.8.8
   L-Serine + CDP-1,2-dioctadecanoylglycerol -> CMP + H+ + phosphatidylserine dioctadecanoyl  (cytosol)

91. Phosphatidylserine decarboxylase (n-C18:0), EC 4.1.1.65
   2 H+ + phosphatidylserine dioctadecanoyl <-> CO2 + phosphatidylethanolamine dioctadecanoyl  (cytosol)

92. CDP-diacylglycerol synthetase (n-C18:1), EC 2.7.7.41
   CTP + 1,2-dioctadec-11-enoyl-sn-glycerol 3-phosphate <-> PPi + CDP-1,2-dioctadec-11-enoylglycerol  (cytosol)

93. Phosphatidylglycerol synthase (n-C18:1), EC 2.7.8.5
   Glycerol-3-phosphate + CDP-1,2-dioctadec-11-enoylglycerol <-> CMP + Phosphatidylglycerophosphate dioctadec-11-enoyl  (cytosol)

94. phosphatidylglycerol phosphate phosphatase (n-C18:1), EC 3.1.3.27
   H2O + Phosphatidylglycerophosphate dioctadec-11-enoyl -> Phosphate + H+ + Phosphatidylglycerol dioctadec-11-enoyl  (cytosol)

95. Phosphatidylserine syntase (n-C18:1), EC 2.7.8.8
   L-Serine + CDP-1,2-dioctadec-11-enoylglycerol -> CMP + H+ + phosphatidylserine dioctadec-11-enoyl  (cytosol)

96. Phosphatidylserine decarboxylase (n-C18:1), EC 4.1.1.65
   2 H+ + phosphatidylserine dioctadec-11-enoyl <-> CO2 + phosphatidylethanolamine dioctadec-11-enoyl  (cytosol)

97. ribonucleoside-triphosphate reductase (CTP) (flavodoxin)
   CTP + flavodoxin (reduced) <-> H2O + dCTP + flavodoxin (oxidized)  (cytosol)

98. flavodoxin reductase (NADPH), EC 1.18.1.2
   NADPH + H+ + flavodoxin (oxidized) <-> NADP + flavodoxin (reduced)  (cytosol)

99. ribonucleoside-triphosphate reductase (ATP) (flavodoxin)
   ATP + flavodoxin (reduced) <-> H2O + dATP + flavodoxin (oxidized)  (cytosol)

100. rxn90003, EC 2.7.2.3
   H+ + dATP + 3-Phosphoglycerate <-> dADP + 1,3-Bisphospho-D-glycerate  (cytosol)

101. rxn90002, EC 2.7.2.3
   H+ + 3-Phosphoglycerate + dGTP <-> 1,3-Bisphospho-D-glycerate + dGDP  (cytosol)

102. phosphopantothenate-cysteine ligase, EC 6.3.2.5
   CTP + L-Cysteine + 4-phosphopantothenate -> Phosphate + H+ + CDP + (R)-4'-Phosphopantothenoyl-L-cysteine  (cytosol)

103. isoheptadecanoyl-phosphatidate cytidylyltransferase, EC 2.7.7.41
   CTP + 1,2-diisoheptadecanoyl-sn-glycerol 3-phosphate <-> PPi + CDP-1,2-diisoheptadecanoylglycerol  (cytosol)

104. isoheptadecanoyl-CDPdiacylglycerol-serine O-phosphatidyltransferase, EC 2.7.8.8
   L-Serine + CDP-1,2-diisoheptadecanoylglycerol -> CMP + H+ + Diisoheptadecanoylphosphatidylserine  (cytosol)

105. isoheptadecanoyl-CDPdiacylglycerol:sn-glycerol-3-phosphate 3-phosphatidyltransferase, EC 2.7.8.5
   Glycerol-3-phosphate + CDP-1,2-diisoheptadecanoylglycerol -> CMP + Diisoheptadecanoylphosphatidylglycerophosphate  (cytosol)

106. isoheptadecanoyl-Phosphatidylglycerophosphate phosphohydrolase, EC 3.1.3.27
   H2O + Diisoheptadecanoylphosphatidylglycerophosphate -> Phosphate + H+ + Diisoheptadecanoylphosphatidylglycerol  (cytosol)

107. anteisoheptadecanoyl-phosphatidate cytidylyltransferase, EC 2.7.7.41
   CTP + 1,2-dianteisoheptadecanoyl-sn-glycerol 3-phosphate <-> PPi + CDP-1,2-dianteisoheptadecanoylglycerol  (cytosol)

108. anteisoheptadecanoyl-CDPdiacylglycerol-serine O-phosphatidyltransferase, EC 2.7.8.8
   L-Serine + CDP-1,2-dianteisoheptadecanoylglycerol -> CMP + H+ + Dianteisoheptadecanoylphosphatidylserine  (cytosol)

109. anteisoheptadecanoyl-CDPdiacylglycerol:sn-glycerol-3-phosphate 3-phosphatidyltransferase, EC 2.7.8.5
   Glycerol-3-phosphate + CDP-1,2-dianteisoheptadecanoylglycerol -> CMP + Dianteisoheptadecanoylphosphatidylglycerophosphate  (cytosol)

110. anteisoheptadecanoyl-Phosphatidylglycerophosphate phosphohydrolase, EC 3.1.3.27
   H2O + Dianteisoheptadecanoylphosphatidylglycerophosphate -> Phosphate + H+ + Dianteisoheptadecanoylphosphatidylglycerol  (cytosol)

111. isotetradecanoyl-phosphatidate cytidylyltransferase, EC 2.7.7.41
   CTP + 1,2-diisotetradecanoyl-sn-glycerol 3-phosphate <-> PPi + CDP-1,2-diisotetradecanoylglycerol  (cytosol)

112. isotetradecanoyl-CDPdiacylglycerol-serine O-phosphatidyltransferase, EC 2.7.8.8
   L-Serine + CDP-1,2-diisotetradecanoylglycerol -> CMP + H+ + Diisotetradecanoylphosphatidylserine  (cytosol)

113. isotetradecanoyl-CDPdiacylglycerol:sn-glycerol-3-phosphate 3-phosphatidyltransferase, EC 2.7.8.5
   Glycerol-3-phosphate + CDP-1,2-diisotetradecanoylglycerol -> CMP + Diisotetradecanoylphosphatidylglycerophosphate  (cytosol)

114. isotetradecanoyl-Phosphatidylglycerophosphate phosphohydrolase, EC 3.1.3.27
   H2O + Diisotetradecanoylphosphatidylglycerophosphate -> Phosphate + H+ + Diisotetradecanoylphosphatidylglycerol  (cytosol)

115. isopentadecanoyl-phosphatidate cytidylyltransferase, EC 2.7.7.41
   CTP + 1,2-diisopentadecanoyl-sn-glycerol 3-phosphate <-> PPi + CDP-1,2-diisopentadecanoylglycerol  (cytosol)

116. isopentadecanoyl-CDPdiacylglycerol-serine O-phosphatidyltransferase, EC 2.7.8.8
   L-Serine + CDP-1,2-diisopentadecanoylglycerol -> CMP + H+ + Diisopentadecanoylphosphatidylserine  (cytosol)

117. isopentadecanoyl-CDPdiacylglycerol:sn-glycerol-3-phosphate 3-phosphatidyltransferase, EC 2.7.8.5
   Glycerol-3-phosphate + CDP-1,2-diisopentadecanoylglycerol -> CMP + Diisopentadecanoylphosphatidylglycerophosphate  (cytosol)

118. isopentadecanoyl-Phosphatidylglycerophosphate phosphohydrolase, EC 3.1.3.27
   H2O + Diisopentadecanoylphosphatidylglycerophosphate -> Phosphate + H+ + Diisopentadecanoylphosphatidylglycerol  (cytosol)

119. anteisopentadecanoyl-phosphatidate cytidylyltransferase, EC 2.7.7.41
   CTP + 1,2-dianteisopentadecanoyl-sn-glycerol 3-phosphate <-> PPi + CDP-1,2-dianteisopentadecanoylglycerol  (cytosol)

120. anteisopentadecanoyl-CDPdiacylglycerol-serine O-phosphatidyltransferase, EC 2.7.8.8
   L-Serine + CDP-1,2-dianteisopentadecanoylglycerol -> CMP + H+ + Dianteisopentadecanoylphosphatidylserine  (cytosol)

121. anteisopentadecanoyl-CDPdiacylglycerol:sn-glycerol-3-phosphate 3-phosphatidyltransferase, EC 2.7.8.5
   Glycerol-3-phosphate + CDP-1,2-dianteisopentadecanoylglycerol -> CMP + Dianteisopentadecanoylphosphatidylglycerophosphate  (cytosol)

122. anteisopentadecanoyl-Phosphatidylglycerophosphate phosphohydrolase, EC 3.1.3.27
   H2O + Dianteisopentadecanoylphosphatidylglycerophosphate -> Phosphate + H+ + Dianteisopentadecanoylphosphatidylglycerol  (cytosol)

123. isohexadecanoyl-phosphatidate cytidylyltransferase, EC 2.7.7.41
   CTP + 1,2-diisohexadecanoyl-sn-glycerol 3-phosphate <-> PPi + CDP-1,2-diisohexadecanoylglycerol  (cytosol)

124. isohexadecanoyl-CDPdiacylglycerol-serine O-phosphatidyltransferase, EC 2.7.8.8
   L-Serine + CDP-1,2-diisohexadecanoylglycerol -> CMP + H+ + Diisohexadecanoylphosphatidylserine  (cytosol)

125. isohexadecanoyl-CDPdiacylglycerol:sn-glycerol-3-phosphate 3-phosphatidyltransferase, EC 2.7.8.5
   Glycerol-3-phosphate + CDP-1,2-diisohexadecanoylglycerol -> CMP + Diisohexadecanoylphosphatidylglycerophosphate  (cytosol)

126. isohexadecanoyl-Phosphatidylglycerophosphate phosphohydrolase, EC 3.1.3.27
   H2O + Diisohexadecanoylphosphatidylglycerophosphate -> Phosphate + H+ + Diisohexadecanoylphosphatidylglycerol  (cytosol)

127. ATP:D-fructose 6-phosphotransferase, EC 2.7.1.1, 2.7.1.4
   ATP + D-Fructose -> ADP + D-fructose-6-phosphate  (cytosol)

128. trans-1,2-dihydrobenzene-1,2-diol:NADP+ oxidoreductase, EC 1.3.1.20
   NADP + trans-1,2-Dihydrobenzene-1,2-diol -> NADPH + H+ + Catechol  (cytosol)

129. Glycerophosphodiester glycerophosphohydrolase, EC 3.1.4.46
   H2O + Glycerophosphodiester -> Alcohol + Glycerol-3-phosphate  (cytosol)

130. thiol-containing-reductant:hydroperoxide oxidoreductase, EC 1.11.1.15
   H2O + Alcohol + R-S-S-R -> 2 RSH + ROOH  (cytosol)

131. thiol-containing-reductant:hydroperoxide oxidoreductase, EC 1.11.1.15
   2 RSH + ROOH <-> H2O + ROH + R-S-S-R  (cytosol)

132. G3POA_BS, EC 2.3.1.15
   Glycerol-3-phosphate + 0.1 Palmitoyl-CoA + 0.03 strcoa + 0.03 Myristoyl-CoA + 0.07 fa11coa + 0.17 fa12coa + 0.01 fa1coa + 0.2 fa3coa + 0.34 fa4coa + 0.05 fa6coa <-> CoA + 0.01 1ag3p_BS  (cytosol)

133. glycerol-3-phosphate O-acyltransferase, EC 2.3.1.15
   Glycerol-3-phosphate + 0.1 Palmitoyl-CoA + 0.03 strcoa + 0.03 Myristoyl-CoA + 0.07 Iso-C17:0 CoA + 0.17 Anteiso-C17:0 CoA + 0.01 Iso-C14:0 CoA + 0.2 Iso-C15:0 CoA + 0.34 Anteiso-C15:0 CoA + 0.05 Iso-C16:0 CoA <-> CoA + 0.01 1ag3p_BS  (cytosol)

134. glycerol-3-phosphate acyltransferase (C12:0), EC 2.3.1.15
   Glycerol-3-phosphate + Dodecanoyl-ACP -> ACP + 1-dodecanoyl-sn-glycerol 3-phosphate  (cytosol)

135. tetradecanoyl-ACP:[acyl-carrier-protein] transferase, EC 2.3.1.1
   CoA + Myristoyl-ACP <-> Myristoyl-CoA + ACP  (cytosol)

136. myristoyl-glycerol-3-phosphate O-acyltransferase, EC 2.3.1.15
   Glycerol-3-phosphate + Myristoyl-CoA -> CoA + 1-tetradecanoyl-sn-glycerol 3-phosphate  (cytosol)

137. 1-tetradecanoyl-sn-glycerol 3-phosphate O-acyltransferase (n-C14:0), EC 2.3.1.51
   Myristoyl-ACP + 1-tetradecanoyl-sn-glycerol 3-phosphate -> ACP + 1,2-ditetradecanoyl-sn-glycerol 3-phosphate  (cytosol)

138. 1-tetradec-7-enoyl-sn-glycerol 3-phosphate O-acyltransferase (n-C14:1), EC 2.3.1.51
   Tetradecenoyl-ACP + 1-tetradec-7-enoyl-sn-glycerol 3-phosphate <-> ACP + 1,2-ditetradec-7-enoyl-sn-glycerol 3-phosphate  (cytosol)

139. 1-octadec-7-enoyl-sn-glycerol 3-phosphate O-acyltransferase (n-C18:1), EC 2.3.1.51
   Octadecenoyl-ACP + 1-octadec-11-enoyl-sn-glycerol 3-phosphate <-> ACP + 1,2-dioctadec-11-enoyl-sn-glycerol 3-phosphate  (cytosol)

140. glycerol-3-phosphate acyltransferase (C14:1), EC 2.3.1.15
   Glycerol-3-phosphate + Tetradecenoyl-ACP <-> ACP + 1-tetradec-7-enoyl-sn-glycerol 3-phosphate  (cytosol)

141. glycerol-3-phosphate acyltransferase (C18:1), EC 2.3.1.15
   Glycerol-3-phosphate + Octadecenoyl-ACP <-> ACP + 1-octadec-11-enoyl-sn-glycerol 3-phosphate  (cytosol)

142. Phosphatidate phosphatase (n-C18:1), EC 3.1.3.4
   H2O + 1,2-dioctadec-11-enoyl-sn-glycerol 3-phosphate -> Phosphate + H+ + 1,2-Diacyl-sn-glycerol dioctadec-11-enoyl  (cytosol)

143. diacylglycerol kinase (n-C18:1), EC 2.7.1.107
   ATP + 1,2-Diacyl-sn-glycerol dioctadec-11-enoyl -> ADP + 1,2-dioctadec-11-enoyl-sn-glycerol 3-phosphate  (cytosol)

144. Phosphatidate phosphatase (n-C14:1), EC 3.1.3.4
   H2O + 1,2-ditetradec-7-enoyl-sn-glycerol 3-phosphate -> Phosphate + H+ + 1,2-Diacyl-sn-glycerol ditetradec-7-enoyl  (cytosol)

145. diacylglycerol kinase (n-C14:1), EC 2.7.1.107
   ATP + 1,2-Diacyl-sn-glycerol ditetradec-7-enoyl -> ADP + 1,2-ditetradec-7-enoyl-sn-glycerol 3-phosphate  (cytosol)

146. Phosphatidate phosphatase (n-C14:0), EC 3.1.3.4
   H2O + 1,2-ditetradecanoyl-sn-glycerol 3-phosphate -> Phosphate + H+ + 1,2-Diacyl-sn-glycerol ditetradecanoyl  (cytosol)

147. diacylglycerol kinase (n-C14:0), EC 2.7.1.107
   ATP + 1,2-Diacyl-sn-glycerol ditetradecanoyl -> ADP + 1,2-ditetradecanoyl-sn-glycerol 3-phosphate  (cytosol)

148. myristoyl-1-acylglycerol-3-phosphate O-acyltransferase, EC 2.3.1.51
   Myristoyl-CoA + 1-tetradecanoyl-sn-glycerol 3-phosphate -> CoA + 1,2-ditetradecanoyl-sn-glycerol 3-phosphate  (cytosol)

149. 1-tetradecanoyl-sn-glycerol 3-phosphate O-acyltransferase (n-C12:0), EC 2.3.1.51
   Dodecanoyl-ACP + 1-dodecanoyl-sn-glycerol 3-phosphate -> ACP + 1,2-didodecanoyl-sn-glycerol 3-phosphate  (cytosol)

150. Phosphatidate phosphatase (n-C12:0), EC 3.1.3.4
   H2O + 1,2-didodecanoyl-sn-glycerol 3-phosphate -> Phosphate + H+ + 1,2-Diacyl-sn-glycerol didodecanoyl  (cytosol)

151. diacylglycerol kinase (n-C12:0), EC 2.7.1.107
   ATP + 1,2-Diacyl-sn-glycerol didodecanoyl -> ADP + 1,2-didodecanoyl-sn-glycerol 3-phosphate  (cytosol)

152. glycerol-3-phosphate acyltransferase (C14:0), EC 2.3.1.15
   Glycerol-3-phosphate + Myristoyl-ACP -> ACP + 1-tetradecanoyl-sn-glycerol 3-phosphate  (cytosol)

153. glycerol-3-phosphate acyltransferase (C16:0), EC 2.3.1.15
   Glycerol-3-phosphate + Palmitoyl-ACP -> ACP + 1-hexadecanoyl-sn-glycerol 3-phosphate  (cytosol)

154. 1-hexadecanoyl-sn-glycerol 3-phosphate O-acyltransferase (n-C16:0), EC 2.3.1.51
   Palmitoyl-ACP + 1-hexadecanoyl-sn-glycerol 3-phosphate -> ACP + 1,2-dihexadecanoyl-sn-glycerol 3-phosphate  (cytosol)

155. Phosphatidate phosphatase (n-C16:0), EC 3.1.3.4
   H2O + 1,2-dihexadecanoyl-sn-glycerol 3-phosphate -> Phosphate + H+ + 1,2-Diacyl-sn-glycerol dihexadecanoyl  (cytosol)

156. diacylglycerol kinase (n-C16:0), EC 2.7.1.107
   ATP + 1,2-Diacyl-sn-glycerol dihexadecanoyl -> ADP + 1,2-dihexadecanoyl-sn-glycerol 3-phosphate  (cytosol)

157. palmitoyl-1-acylglycerol-3-phosphate O-acyltransferase, EC 2.3.1.51
   Palmitoyl-CoA + 1-hexadecanoyl-sn-glycerol 3-phosphate -> CoA + 1,2-dihexadecanoyl-sn-glycerol 3-phosphate  (cytosol)

158. glycerol-3-phosphate acyltransferase (C16:1), EC 2.3.1.15
   Glycerol-3-phosphate + Hexadecenoyl-ACP -> ACP + 1-hexadec-9-enoyl-sn-glycerol 3-phosphate  (cytosol)

159. 1-hexadec-7-enoyl-sn-glycerol 3-phosphate O-acyltransferase (n-C16:1), EC 2.3.1.51
   Hexadecenoyl-ACP + 1-hexadec-9-enoyl-sn-glycerol 3-phosphate -> ACP + 1,2-dihexadec-9-enoyl-sn-glycerol 3-phosphate  (cytosol)

160. Phosphatidate phosphatase (n-C16:1), EC 3.1.3.4
   H2O + 1,2-dihexadec-9-enoyl-sn-glycerol 3-phosphate -> Phosphate + H+ + 1,2-Diacyl-sn-glycerol dihexadec-9-enoyl  (cytosol)

161. diacylglycerol kinase (n-C16:1), EC 2.7.1.107
   ATP + 1,2-Diacyl-sn-glycerol dihexadec-9-enoyl -> ADP + 1,2-dihexadec-9-enoyl-sn-glycerol 3-phosphate  (cytosol)

162. glycerol-3-phosphate acyltransferase (C18:0), EC 2.3.1.15
   Glycerol-3-phosphate + Octadecanoyl-ACP -> ACP + 1-octadecanoyl-sn-glycerol 3-phosphate  (cytosol)

163. 1-octadecanoyl-sn-glycerol 3-phosphate O-acyltransferase (n-C18:0), EC 2.3.1.51
   Octadecanoyl-ACP + 1-octadecanoyl-sn-glycerol 3-phosphate -> ACP + 1,2-dioctadecanoyl-sn-glycerol 3-phosphate  (cytosol)

164. Phosphatidate phosphatase (n-C18:0), EC 3.1.3.4
   H2O + 1,2-dioctadecanoyl-sn-glycerol 3-phosphate -> Phosphate + H+ + 1,2-Diacyl-sn-glycerol dioctadecanoyl  (cytosol)

165. diacylglycerol kinase (n-C18:0), EC 2.7.1.107
   ATP + 1,2-Diacyl-sn-glycerol dioctadecanoyl -> ADP + 1,2-dioctadecanoyl-sn-glycerol 3-phosphate  (cytosol)

166. stearoyl-1-acylglycerol-3-phosphate O-acyltransferase, EC 2.3.1.51
   strcoa + 1-octadecanoyl-sn-glycerol 3-phosphate -> CoA + 1,2-dioctadecanoyl-sn-glycerol 3-phosphate  (cytosol)

167. palmitoyl-glycerol-3-phosphate O-acyltransferase, EC 2.3.1.15
   Glycerol-3-phosphate + Palmitoyl-CoA -> CoA + 1-hexadecanoyl-sn-glycerol 3-phosphate  (cytosol)

168. isoheptadecanoyl-glycerol-3-phosphate O-acyltransferase, EC 2.3.1.15
   Glycerol-3-phosphate + fa11coa -> CoA + 1-isoheptadecanoyl-sn-glycerol 3-phosphate  (cytosol)

169. isoheptadecanoyl-1-acylglycerol-3-phosphate O-acyltransferase, EC 2.3.1.51
   fa11coa + 1-isoheptadecanoyl-sn-glycerol 3-phosphate -> CoA + 1,2-diisoheptadecanoyl-sn-glycerol 3-phosphate  (cytosol)

170. isoheptadecanoyl-phosphatidic acid phosphatase, EC 3.1.3.4
   H2O + 1,2-diisoheptadecanoyl-sn-glycerol 3-phosphate -> Phosphate + H+ + 1,2-Diisoheptadecanoyl-sn-glycerol  (cytosol)

171. isoheptadecanoyl-Diacylglycerol kinase, EC 2.7.1.107
   ATP + 1,2-Diisoheptadecanoyl-sn-glycerol -> ADP + 1,2-diisoheptadecanoyl-sn-glycerol 3-phosphate  (cytosol)

172. anteisoheptadecanoyl-glycerol-3-phosphate O-acyltransferase, EC 2.3.1.15
   Glycerol-3-phosphate + fa12coa -> CoA + 1-anteisoheptadecanoyl-sn-glycerol 3-phosphate  (cytosol)

173. anteisoheptadecanoyl-1-acylglycerol-3-phosphate O-acyltransferase, EC 2.3.1.51
   fa12coa + 1-anteisoheptadecanoyl-sn-glycerol 3-phosphate -> CoA + 1,2-dianteisoheptadecanoyl-sn-glycerol 3-phosphate  (cytosol)

174. anteisoheptadecanoyl-phosphatidic acid phosphatase, EC 3.1.3.4
   H2O + 1,2-dianteisoheptadecanoyl-sn-glycerol 3-phosphate -> Phosphate + H+ + 1,2-Dianteisoheptadecanoyl-sn-glycerol  (cytosol)

175. anteisoheptadecanoyl-Diacylglycerol kinase, EC 2.7.1.107
   ATP + 1,2-Dianteisoheptadecanoyl-sn-glycerol -> ADP + 1,2-dianteisoheptadecanoyl-sn-glycerol 3-phosphate  (cytosol)

176. isotetradecanoyl-glycerol-3-phosphate O-acyltransferase, EC 2.3.1.15
   Glycerol-3-phosphate + fa1coa -> CoA + 1-isotetradecanoyl-sn-glycerol 3-phosphate  (cytosol)

177. isotetradecanoyl-1-acylglycerol-3-phosphate O-acyltransferase, EC 2.3.1.51
   fa1coa + 1-isotetradecanoyl-sn-glycerol 3-phosphate -> CoA + 1,2-diisotetradecanoyl-sn-glycerol 3-phosphate  (cytosol)

178. isotetradecanoyl-phosphatidic acid phosphatase, EC 3.1.3.4
   H2O + 1,2-diisotetradecanoyl-sn-glycerol 3-phosphate -> Phosphate + H+ + 1,2-Diisotetradecanoyl-sn-glycerol  (cytosol)

179. isotetradecanoyl-Diacylglycerol kinase, EC 2.7.1.107
   ATP + 1,2-Diisotetradecanoyl-sn-glycerol -> ADP + 1,2-diisotetradecanoyl-sn-glycerol 3-phosphate  (cytosol)

180. isopentadecanoyl-glycerol-3-phosphate O-acyltransferase, EC 2.3.1.15
   Glycerol-3-phosphate + fa3coa -> CoA + 1-isopentadecanoyl-sn-glycerol 3-phosphate  (cytosol)

181. isopentadecanoyl-1-acylglycerol-3-phosphate O-acyltransferase, EC 2.3.1.51
   fa3coa + 1-isopentadecanoyl-sn-glycerol 3-phosphate -> CoA + 1,2-diisopentadecanoyl-sn-glycerol 3-phosphate  (cytosol)

182. isopentadecanoyl-phosphatidic acid phosphatase, EC 3.1.3.4
   H2O + 1,2-diisopentadecanoyl-sn-glycerol 3-phosphate -> Phosphate + H+ + 1,2-Diisopentadecanoyl-sn-glycerol  (cytosol)

183. isopentadecanoyl-Diacylglycerol kinase, EC 2.7.1.107
   ATP + 1,2-Diisopentadecanoyl-sn-glycerol -> ADP + 1,2-diisopentadecanoyl-sn-glycerol 3-phosphate  (cytosol)

184. anteisopentadecanoyl-glycerol-3-phosphate O-acyltransferase, EC 2.3.1.15
   Glycerol-3-phosphate + fa4coa -> CoA + 1-anteisopentadecanoyl-sn-glycerol 3-phosphate  (cytosol)